One subsystem of SRR9220400.asm1 (Gibbons-Lab/2021_microbiome_course_data), a genome-scale metabolic model of an organism or community that the file does not name: 105 reactions and 116 genes.
The model file names no subsystems; reactions are grouped by the subsystem or pathway that their identifiers have in BiGG, VMH, KEGG or MetaCyc, so a group may be only a fragment of its pathway.

- Arsenate + 2 Reduced glutathione + 2 H+ -> Arsenite + Oxidized glutathione + H2O in the cytosol. Arsenate reductase (EC 1.20.4.1), encoded by k141_115_13 or (k141_124_22 and k141_41_26).
- Calcium [cytosol] + H+ [periplasm] -> Calcium [periplasm] + H+ [cytosol]. Calcium (Ca+2) transport out via proton antiport (periplasm), encoded by k141_83_18.
- Calcium [cytosol] + Sodium [periplasm] <-> Calcium [periplasm] + Sodium [cytosol]. Calcium / sodium antiporter (1:1), encoded by k141_177_179.
- 2 Coprogen + Reduced FMN -> 2 Coprogen unloaded (no Fe(III)) + 2 Fe2+ + FMN C17H19N4O9P + 2 H+ in the cytosol. Coprogen(Fe(III)) reductase, no gene assigned.
- Coprogen unloaded (no Fe(III)) [cytosol] + H+ [periplasm] -> Coprogen unloaded (no Fe(III)) [periplasm] + H+ [cytosol]. Coprogen unloaded secretion, no gene assigned.
- Coprogen unloaded (no Fe(III)) [periplasm] + H+ [periplasm] -> Coprogen unloaded (no Fe(III)) [extracellular space] + H+ [cytosol]. Coprogen unloaded secretion (extracellular), no gene assigned.
- Fe2+ [cytosol] + H+ [periplasm] -> Fe2+ [periplasm] + H+ [cytosol]. Iron (Fe+2) transport out via proton antiport (periplasm), encoded by k141_71_81.
- ATP [cytosol] + Fe2+ [periplasm] + H2O [cytosol] -> ADP [cytosol] + Fe2+ [cytosol] + H+ [cytosol] + Phosphate [cytosol]. Iron (II) transport via ABC system (periplasm), encoded by k141_41_148 or (k141_83_86 and k141_83_87 and k141_83_88 and k141_83_89).
- Fe2+ [periplasm] + H+ [periplasm] -> Fe2+ [cytosol] + H+ [cytosol]. Iron (II) transport in via proton symport (periplasm), encoded by k141_115_98.
- Fe2+ [periplasm] -> Fe2+ [cytosol]. Iron (+2) transport in via permease (no H+), encoded by k141_177_35.
- 4 Fe2+ + 4 H+ + O2 -> 4 Iron (Fe3+) + 2 H2O in the periplasm. Ferroxidase (EC 1.16.3.1), encoded by k141_139_286 or k141_9_3.
- ATP [cytosol] + Iron (Fe3+) [periplasm] + H2O [cytosol] -> ADP [cytosol] + Iron (Fe3+) [cytosol] + H+ [cytosol] + Phosphate [cytosol]. Iron (III) transport via ABC system (periplasm to cytoplasm) (EC 3.6.3.30), encoded by k141_130_145 or (k141_115_78 and k141_139_157) or (k141_115_78 and k141_139_234) or (k141_130_145 and k141_26_130).
- 4 Cu+ + 4 H+ + O2 -> 4 Copper + 2 H2O in the periplasm. Cuprous Oxidase (Cu+1) (EC 1.16.3), encoded by k141_139_286.
- Copper [periplasm] -> Copper [cytosol]. Copper transport in via permease (no H+), encoded by k141_177_35.
- ATP [cytosol] + Copper [cytosol] + H2O [cytosol] -> ADP [cytosol] + Copper [periplasm] + H+ [cytosol] + Phosphate [cytosol]. Copper (Cu+2) ABC transporter (periplasm) (EC 3.6.3.4), encoded by k141_154_11 or k141_41_85.
- Hydrogen cyanide + Thiosulfate -> H+ + Sulfite + Thiocyanate in the periplasm. Cyanide sulfurtransferase (periplasmic) (EC 2.8.1.1), encoded by k141_130_146 or k141_26_57.
- 2-3-dihydroxybenzoylserine trimer-Fe-III [extracellular space] + H+ [periplasm] -> 2-3-dihydroxybenzoylserine trimer-Fe-III [periplasm] + H+ [cytosol]. 23dhbsz3  Fe III import, encoded by (k141_103_88 and k141_16_7 and k141_177_1 and k141_177_2) or (k141_16_7 and k141_177_1 and k141_177_2 and k141_82_2).
- ATP [cytosol] + 2-3-dihydroxybenzoylserine trimer-Fe-III [periplasm] + H2O [cytosol] -> ADP [cytosol] + 2-3-dihydroxybenzoylserine trimer-Fe-III [cytosol] + H+ [cytosol] + Phosphate [cytosol]. 23dhbsz3 Fe III transport via ABC system periplasm, encoded by k141_82_11 and k141_82_7 and k141_82_8 and k141_82_9.
- 2 2-3-dihydroxybenzoylserine trimer-Fe-III + NADPH -> 2 2-3-dihydroxybenzoylserine trimer + 2 Fe2+ + 3 H+ + NADP+ in the cytosol. Fe(III)-(2,3-dihydroxybenzoylserine)3 reductase via NADPH, encoded by k141_177_59.
- 2-3-dihydroxybenzoylserine trimer + H2O -> 2-3-dihydroxybenzoylserine dimer + 2,3-dihydroxybenzoylserine + H+ in the cytosol. 23DHBS polymer hydrolase, encoded by k141_82_3.
- 2-3-dihydroxybenzoylserine dimer + H2O -> 2 2,3-dihydroxybenzoylserine + H+ in the cytosol. 23DHBS polymer hydrolase, encoded by k141_82_3.
- FADH2 + 2 2-3-dihydroxybenzoylserine trimer-Fe-III -> 2 2-3-dihydroxybenzoylserine trimer + FAD + 2 Fe2+ + 4 H+ in the cytosol. Fe3dhbzs3 Fe III reduction and offloading, encoded by k141_82_3.
- 2 2-3-dihydroxybenzoylserine trimer-Fe-III + Reduced FMN -> 2 2-3-dihydroxybenzoylserine trimer + 2 Fe2+ + FMN C17H19N4O9P + 4 H+ in the cytosol. Fe3dhbzs3 Fe III reduction and offloading, encoded by k141_82_3.
- 2 2-3-dihydroxybenzoylserine trimer-Fe-III + Reduced riboflavin -> 2 2-3-dihydroxybenzoylserine trimer + 2 Fe2+ + 4 H+ + Riboflavin C17H20N4O6 in the cytosol. Fe3dhbzs3 Fe III reduction and offloading, encoded by k141_82_3.
- Reduced FMN + Isethionic acid + O2 -> FMN C17H19N4O9P + Glycolaldehyde + H2O + H+ + Sulfite in the cytosol. FMNH2-dependent monooxygenase (EC 1.14.14.5), encoded by k141_124_125.
- Reduced FMN + Methanesulfonate + O2 -> Formaldehyde + FMN C17H19N4O9P + H2O + H+ + Sulfite in the cytosol. FMNH2-dependent monooxygenase (methanesulfonate) (EC 1.14.14.34, 1.14.14.5), encoded by k141_124_125.
- Ethanesulfonate + Reduced FMN + O2 -> Acetaldehyde + FMN C17H19N4O9P + H2O + H+ + Sulfite in the cytosol. FMNH2-dependent monooxygenase (ethanesulfonate), encoded by k141_124_125.
- Butanesulfonate + Reduced FMN + O2 -> Butanal + FMN C17H19N4O9P + H2O + H+ + Sulfite in the cytosol. FMNH2-dependent monooxygenase (butanesulfonate) (EC 1.14.14.5), encoded by k141_124_125.
- Reduced FMN + O2 + Sulfoacetate -> FMN C17H19N4O9P + Glyoxylate + H2O + H+ + Sulfite in the cytosol. FMNH2-dependent monooxygenase (sulfoacetate), encoded by k141_124_125.
- 2 Fe(III)dicitrate + NADPH -> 4 Citrate + 2 Fe2+ + H+ + NADP+ in the cytosol. Ferric-dicitrate reductase via nadph, encoded by k141_177_59.
- ATP [cytosol] + Fe(III)dicitrate [periplasm] + H2O [cytosol] -> ADP [cytosol] + 2 Citrate [cytosol] + Iron (Fe3+) [cytosol] + H+ [cytosol] + Phosphate [cytosol]. Iron transport from ferric-dicitrate via ABC system (periplasm), encoded by k141_139_314 or (k141_139_314 and k141_139_315 and k141_139_316) or (k141_41_18 and k141_44_15 and k141_44_16) or (k141_40_10 and k141_40_11 and k141_40_12 and k141_40_13).
- ATP [cytosol] + Ferric 2,3-dihydroxybenzoylserine [periplasm] + H2O [cytosol] -> ADP [cytosol] + Ferric 2,3-dihydroxybenzoylserine [cytosol] + H+ [cytosol] + Phosphate [cytosol]. Ferric 2,3-dihydroxybenzoylserine transport via ABC system (periplasm), encoded by k141_82_11 and k141_82_7 and k141_82_8 and k141_82_9.
- Ferric 2,3-dihydroxybenzoylserine -> 2,3-dihydroxybenzoylserine + Iron (Fe3+) in the cytosol. Release of Fe(III) from ferric 2,3-dihydroxybenzoylserine, no gene assigned.
- ATP [cytosol] + Fe(III)hydroxamate [periplasm] + H2O [cytosol] -> ADP [cytosol] + Fe(III)hydroxamate [cytosol] + H+ [cytosol] + Phosphate [cytosol]. Ferric-dicitrate transport via ABC system (periplasm), encoded by k141_139_314 and k141_139_315 and k141_139_316.
- FADH2 + 2 Fe(III)hydroxamate -> FAD + 2 Fe2+ + 2 Fe(III)hydoxamate, unloaded + 2 H+ in the cytosol. Fe(III)hydroxamate reductase, no gene assigned.
- Fe(III)hydoxamate, unloaded [cytosol] + H+ [periplasm] -> Fe(III)hydoxamate, unloaded [periplasm] + H+ [cytosol]. Fe(III)hydroxamate unloaded secretion, no gene assigned.
- Fe(III)hydoxamate, unloaded [periplasm] + H+ [periplasm] -> Fe(III)hydoxamate, unloaded [extracellular space] + H+ [cytosol]. Fe(III)hydroxamate unloaded secretion (extracellular), no gene assigned.
- ATP [cytosol] + Fe-enterobactin [periplasm] + H2O [cytosol] -> ADP [cytosol] + Fe-enterobactin [cytosol] + H+ [cytosol] + Phosphate [cytosol]. Fe-enterobactin transport via ABC system (periplasm) (EC 3.6.3.34), encoded by k141_82_11 and k141_82_7 and k141_82_8 and k141_82_9.
- Fe-enterobactin + 3 H2O -> 3 2,3-dihydroxybenzoylserine + Iron (Fe3+) + 2 H+ in the cytosol. Enterochelin Esterase (Fe containing), encoded by k141_82_3.
- Fe-enterobactin + H2O + H+ -> 2-3-dihydroxybenzoylserine trimer-Fe-III in the cytosol. Enterochelin Esterase (Fe containing), encoded by k141_82_3.
- FADH2 + 2 Fe-enterobactin -> 2 Enterochelin + FAD + 2 Fe2+ + 2 H+ in the cytosol. Fe-enterobactin reduction (Fe(III)-unloading), encoded by k141_82_3.
- Enterochelin + 3 H2O -> 3 2,3-dihydroxybenzoylserine + 2 H+ in the cytosol. Enterochelin Esterase (EC 3.1.1), encoded by k141_82_3.
- Enterochelin + H2O -> 2-3-dihydroxybenzoylserine trimer in the cytosol. Enterobactin hydrolase, encoded by k141_82_3.
- 2 Fe-enterobactin + Reduced FMN -> 2 Enterochelin + 2 Fe2+ + FMN C17H19N4O9P + 2 H+ in the cytosol. Fe-enterobactin reduction (Fe(III)-unloading), encoded by k141_82_3.
- 2 Fe-enterobactin + Reduced riboflavin -> 2 Enterochelin + 2 Fe2+ + 2 H+ + Riboflavin C17H20N4O6 in the cytosol. Fe-enterobactin reduction (Fe(III)-unloading), encoded by k141_82_3.
- 2 Fe-enterobactin + NADPH -> 2 Enterochelin + 2 Fe2+ + H+ + NADP+ in the cytosol. Fe-enterobactin reduction via nadph, encoded by k141_177_59.
- Enterochelin [periplasm] + H+ [periplasm] -> Enterochelin [extracellular space] + H+ [cytosol]. Enterochelin transport (secretion periplasm), encoded by k141_177_28.
- ATP [cytosol] + Generic ferrioxamine-Fe-III [periplasm] + H2O [cytosol] -> ADP [cytosol] + Generic ferrioxamine-Fe-III [cytosol] + H+ [cytosol] + Phosphate [cytosol]. Ferroxamine transport via ABC system (periplasm), encoded by k141_139_314 or (k141_139_314 and k141_139_315 and k141_139_316) or (k141_41_18 and k141_44_15 and k141_44_16).
- FADH2 + 2 Generic ferrioxamine-Fe-III -> FAD + 2 Fe2+ + 2 Ferroxamine minus Fe(3) + 2 H+ in the cytosol. Ferroxamine reductase, encoded by k141_139_129 or k141_144_7.
- Ferroxamine minus Fe(3) [cytosol] + H+ [periplasm] -> Ferroxamine minus Fe(3) [periplasm] + H+ [cytosol]. Ferroxamine (minus Fe3) secretion (to periplasm), no gene assigned.
- Ferroxamine minus Fe(3) [periplasm] + H+ [periplasm] -> Ferroxamine minus Fe(3) [extracellular space] + H+ [cytosol]. Ferroxamine (minus Fe3) secretion (to extracellular), no gene assigned.
- 2 Generic ferrioxamine-Fe-III + Reduced FMN -> 2 Fe2+ + 2 Ferroxamine minus Fe(3) + FMN C17H19N4O9P + 2 H+ in the cytosol. Ferroxamine reductase, encoded by k141_139_129 or k141_144_7.
- 2 Generic ferrioxamine-Fe-III + Reduced riboflavin -> 2 Fe2+ + 2 Ferroxamine minus Fe(3) + 2 H+ + Riboflavin C17H20N4O6 in the cytosol. Ferroxamine reductase, encoded by k141_139_129 or k141_144_7.
- ATP [cytosol] + H2O [cytosol] + Mercury charged 2 [cytosol] -> ADP [cytosol] + H+ [cytosol] + Mercury charged 2 [periplasm] + Phosphate [cytosol]. Mercury (Hg+2) ABC transporter (periplasm), encoded by k141_41_85.
- H+ [periplasm] + Mercury charged 2 [cytosol] -> H+ [cytosol] + Mercury charged 2 [periplasm]. Mercury (Hg+2) transport out via proton antiport (periplasm), encoded by k141_71_81.
- Magnesium [periplasm] -> Magnesium [cytosol]. Magnesium (+2) transport in via diffusion, encoded by k141_144_33 or k141_26_80.
- ATP [cytosol] + H2O [cytosol] + Magnesium [periplasm] -> ADP [cytosol] + H+ [cytosol] + Magnesium [cytosol] + Phosphate [cytosol]. Magnesium (Mg+2) ABC transporter (ubtake, periplasm) (EC 3.6.3.2), encoded by k141_27_31 or k141_41_12.
- ATP [cytosol] + H2O [cytosol] + Molybdate [periplasm] -> ADP [cytosol] + H+ [cytosol] + Molybdate [cytosol] + Phosphate [cytosol]. Molybdate transport via ABC system (periplasm) (EC 3.6.3.29), encoded by k141_51_42 or (k141_51_41 and k141_51_42) or (k141_115_76 and k141_115_77 and k141_115_78) or (k141_51_41 and k141_51_42 and k141_51_43) or (k141_115_75 and k141_115_76 and k141_115_77 and k141_115_78) or (k141_115_76 and k141_115_77 and k141_115_78 and k141_71_84).
- Nitrous oxide [periplasm] <-> Nitrous oxide [cytosol]. Nitrious oxide transport (diffusion), spontaneous (no gene).
- 3 H+ [periplasm] + 2 Sodium [cytosol] -> 3 H+ [cytosol] + 2 Sodium [periplasm]. Sodium proton antiporter (H:NA is 1.5) (periplasm), encoded by k141_83_57.
- 2 H+ [periplasm] + Sodium [cytosol] -> 2 H+ [cytosol] + Sodium [periplasm]. Sodium proton antiporter (H:NA is 2) (periplasm), encoded by k141_139_183.
- H+ [periplasm] + Sodium [cytosol] -> H+ [cytosol] + Sodium [periplasm]. Sodium transport out via proton antiport (cytoplasm to periplasm), encoded by k141_152_43 or k141_154_16 or k141_41_201 or k141_83_18 or k141_83_50.
- Ammonium [periplasm] <-> Ammonium [cytosol]. Ammonia reversible transport (periplasm), encoded by k141_154_42 (can also be spontaneous).
- Nitric oxide [periplasm] <-> Nitric oxide [cytosol]. NO transport (diffusion), spontaneous (no gene).
- O2 [periplasm] <-> O2 [cytosol]. O2 transport via diffusion (periplasm), spontaneous (no gene).
- H+ [periplasm] + Phosphate [periplasm] -> H+ [cytosol] + Phosphate [cytosol]. Phosphate reversible transport via symport (periplasm), encoded by k141_105_18 or k141_41_39.
- Phosphate [cytosol] -> Phosphate [periplasm]. Phosphate export via facillated diffusion (periplasm), encoded by k141_132_185.
- ATP [cytosol] + H2O [cytosol] + Phosphate [periplasm] -> ADP [cytosol] + H+ [cytosol] + 2 Phosphate [cytosol]. Phosphate transport via ABC system (uptake, periplasm) (EC 3.6.3.27), encoded by (k141_39_56 and k141_39_57 and k141_39_58) or (k141_39_56 and k141_39_57 and k141_39_58 and k141_39_59).
- ATP [cytosol] + H2O [cytosol] + Salmochelin-S4-Fe-III [periplasm] -> ADP [cytosol] + H+ [cytosol] + Phosphate [cytosol] + Salmochelin-S4-Fe-III [cytosol]. Salmochelin S4 Fe III transport via ABC system periplasm, encoded by k141_82_11 and k141_82_7 and k141_82_8 and k141_82_9.
- Reduced FMN + 2 Salmochelin-S4-Fe-III -> 2 Fe2+ + FMN C17H19N4O9P + 4 H+ + 2 Salmochelin-S4 in the cytosol. Salmochelin S4 Fe III reduction Fe III unloading, no gene assigned.
- H+ [periplasm] + Salmochelin-S4 [periplasm] -> H+ [cytosol] + Salmochelin-S4 [extracellular space]. Salmochelin S4 transport secretion periplasm, no gene assigned.
- Selenite [extracellular space] <-> Selenite [cytosol]. Selenite transport via diffusion, cytosol, no gene assigned.
- ATP [cytosol] + H2O [cytosol] + Selenate [periplasm] -> ADP [cytosol] + H+ [cytosol] + Phosphate [cytosol] + Selenate [cytosol]. Selenatenate transport via ABC system (periplasm), encoded by (k141_115_76 and k141_115_78 and k141_71_84) or (k141_124_124 and k141_124_126 and k141_124_127) or (k141_154_124 and k141_154_125 and k141_154_126) or (k141_115_75 and k141_115_76 and k141_115_77 and k141_115_78) or (k141_115_76 and k141_115_77 and k141_115_78 and k141_71_84).
- Menaquinol 8 + Selenate -> H2O + Menaquinone 8 + Selenite in the cytosol. Selenate reductase, encoded by k141_108_107 or (k141_92_22 and k141_92_23) or (k141_92_22 and k141_92_23 and k141_92_24 and k141_92_25).
- 2 H+ [periplasm] + Selenate [periplasm] -> 2 H+ [cytosol] + Selenate [cytosol]. Selenate transport via proton symport (periplasm), encoded by k141_115_75 and k141_115_76 and k141_115_77 and k141_115_78.
- ATP [cytosol] + H2O [cytosol] + Selenite [periplasm] -> ADP [cytosol] + H+ [cytosol] + Phosphate [cytosol] + Selenite [cytosol]. Selenite ABC transporter (periplasm), encoded by (k141_115_75 and k141_115_76 and k141_115_77 and k141_115_78) or (k141_115_76 and k141_115_77 and k141_115_78 and k141_71_84).
- H+ [periplasm] + Selenite [periplasm] -> H+ [cytosol] + Selenite [cytosol]. Selenite transport via proton symport (periplasm), encoded by k141_115_75 and k141_115_76 and k141_115_77 and k141_115_78.
- H+ [periplasm] + Sulfate [periplasm] -> H+ [cytosol] + Sulfate [cytosol]. Sulfate transport in via proton symport (periplasm to cytoplasm), encoded by k141_115_86 or k141_83_29.
- ATP [cytosol] + H2O [cytosol] + Sulfate [periplasm] -> ADP [cytosol] + H+ [cytosol] + Phosphate [cytosol] + Sulfate [cytosol]. Sulfate transport via ABC system (periplasm) (EC 3.6.3.25), encoded by (k141_115_76 and k141_115_77 and k141_115_78) or (k141_51_41 and k141_51_42 and k141_51_43) or (k141_115_75 and k141_115_76 and k141_115_77 and k141_115_78) or (k141_115_76 and k141_115_77 and k141_115_78 and k141_71_84).
- ATP [cytosol] + H2O [cytosol] + Thiosulfate [periplasm] -> ADP [cytosol] + H+ [cytosol] + Phosphate [cytosol] + Thiosulfate [cytosol]. Thiosulfate transport via ABC system (periplasm) (EC 3.6.3.25), encoded by (k141_115_76 and k141_115_77 and k141_115_78) or (k141_115_75 and k141_115_76 and k141_115_77 and k141_115_78) or (k141_115_76 and k141_115_77 and k141_115_78 and k141_71_84).
- ATP [cytosol] + Cadmium [cytosol] + H2O [cytosol] -> ADP [cytosol] + Cadmium [periplasm] + H+ [cytosol] + Phosphate [cytosol]. Cadmium (Cd+2) ABC transporter (periplasm) (EC 3.6.3.3, 3.6.3.46), encoded by k141_41_85.
- Cadmium [periplasm] -> Cadmium [cytosol]. Cadmium (+2) transport in via permease (no H+), encoded by k141_177_35.
- Cadmium [cytosol] + H+ [periplasm] -> Cadmium [periplasm] + H+ [cytosol]. Cadmium (Cd+2) transport out via proton antiport (periplasm), encoded by k141_51_54 or k141_71_81.
- 2 Chloride [cytosol] + H+ [periplasm] -> 2 Chloride [periplasm] + H+ [cytosol]. Chloride transport out via proton antiport (2:1) (periplasm), encoded by k141_139_318 or k141_92_20.
- Chloride [periplasm] -> Chloride [cytosol]. Chloride ion transport in via diffusion (periplasm), encoded by k141_92_20.
- ATP [cytosol] + Co2+ [cytosol] + H2O [cytosol] -> ADP [cytosol] + Co2+ [periplasm] + H+ [cytosol] + Phosphate [cytosol]. Cobalt (Co+2) ABC transporter (periplasm), encoded by k141_41_85 or (k141_108_54 and k141_130_71).
- Co2+ [periplasm] -> Co2+ [cytosol]. Cobalt transport in via permease (no H+), encoded by k141_144_33 or k141_177_35 or k141_26_80.
- Co2+ [cytosol] + H+ [periplasm] -> Co2+ [periplasm] + H+ [cytosol]. Cobalt (Co+2) transport out via proton antiport (periplasm), encoded by k141_51_54 or k141_71_81.
- ATP [cytosol] + Co2+ [periplasm] + H2O [cytosol] -> ADP [cytosol] + Co2+ [cytosol] + H+ [cytosol] + Phosphate [cytosol]. Cobalt II transport via ABC system periplasm I, encoded by k141_103_132 or k141_108_54 or (k141_108_54 and k141_130_71).
- ATP [cytosol] + H2O [cytosol] + Potassium [periplasm] -> ADP [cytosol] + H+ [cytosol] + Potassium [cytosol] + Phosphate [cytosol]. Potassium ABC transporter (periplasm) (EC 3.6.3.10, 3.6.3.12), encoded by (k141_51_107 and k141_51_108 and k141_51_109) or (k141_51_107 and k141_51_108 and k141_51_109 and k141_51_110).
- H+ [periplasm] + Potassium [cytosol] -> H+ [cytosol] + Potassium [periplasm]. Potassium transport out via proton antiport (periplasm), encoded by k141_115_198 or k141_139_214 or k141_152_43 or k141_154_16 or k141_41_201 or k141_83_18 or k141_83_50.
- H+ [periplasm] + Potassium [periplasm] -> H+ [cytosol] + Potassium [cytosol]. Potassium transport in via proton symport (periplasm), encoded by k141_16_9 or k141_39_82 or k141_9_37 or (k141_144_2 and k141_9_37) or (k141_26_40 and k141_9_37) or (k141_144_2 and k141_26_40 and k141_9_37).
- H+ [periplasm] + Manganese [cytosol] -> H+ [cytosol] + Manganese [periplasm]. Manganese (Mn+2) transport out via proton antiport (periplasm), encoded by k141_51_54 or k141_71_81.
- Manganese [periplasm] -> Manganese [cytosol]. Manganese transport in via permease (no H+), encoded by k141_177_35.
- ATP [cytosol] + H2O [cytosol] + Manganese [periplasm] -> ADP [cytosol] + H+ [cytosol] + Manganese [cytosol] + Phosphate [cytosol]. Manganese Mn2 transport via ABC system periplasm (EC 3.6.3.35), encoded by k141_130_249 or (k141_130_249 and k141_130_250) or (k141_83_86 and k141_83_87 and k141_83_88) or (k141_83_86 and k141_83_87 and k141_83_88 and k141_83_89).
- ATP [cytosol] + H2O [cytosol] + Nickel [cytosol] -> ADP [cytosol] + H+ [cytosol] + Nickel [periplasm] + Phosphate [cytosol]. Nickle (Ni+2) ABC transporter (periplasm) (EC 3.6.3.24), encoded by k141_41_55 or k141_41_56 or k141_41_85.
- Nickel [periplasm] -> Nickel [cytosol]. Nickel (+2) transport in via permease (no H+), encoded by k141_144_33 or k141_26_80.
- H+ [periplasm] + Nickel [cytosol] -> H+ [cytosol] + Nickel [periplasm]. Nickle (Ni+2) transport out via proton antiport (periplasm), encoded by k141_51_54 or k141_71_81.
- ATP [cytosol] + H2O [cytosol] + Nickel [periplasm] -> ADP [cytosol] + H+ [cytosol] + Nickel [cytosol] + Phosphate [cytosol]. Nickel transport via ABC system (uptake, periplasm) (EC 3.6.3.24), encoded by k141_27_31 or k141_41_59 or (k141_108_54 and k141_130_71) or (k141_41_55 and k141_41_56 and k141_41_57 and k141_41_58 and k141_41_59).
- H+ [periplasm] + Nitrite [periplasm] -> H+ [cytosol] + Nitrite [cytosol]. Nitrite transport in via proton symport, reversible (periplasm), encoded by k141_115_129 or k141_22_28 or k141_41_184 or k141_83_10.
- Nitrite [cytosol] + Nitrate [periplasm] -> Nitrite [periplasm] + Nitrate [cytosol]. Nitrate transport in via nitrite antiport (periplasm), encoded by k141_22_28 or k141_83_10.
- ATP [cytosol] + H2O [cytosol] + Zinc [cytosol] -> ADP [cytosol] + H+ [cytosol] + Phosphate [cytosol] + Zinc [periplasm]. Zinc (Zn+2) ABC transporter, efflux (periplasm) (EC 3.6.3.5), encoded by k141_41_85.
- Zinc [periplasm] -> Zinc [cytosol]. Zinc transport in via permease (no H+), encoded by k141_177_35.
- H+ [periplasm] + Zinc [cytosol] -> H+ [cytosol] + Zinc [periplasm]. Zinc (Zn+2) transport out via proton antiport (periplasm), encoded by k141_51_54 or k141_71_81.
- ATP [cytosol] + H2O [cytosol] + Zinc [periplasm] -> ADP [cytosol] + H+ [cytosol] + Phosphate [cytosol] + Zinc [cytosol]. Zinc (Zn+2) transport via ABC system (periplasm) (EC 3.6.3.5), encoded by k141_130_249 or (k141_130_248 and k141_130_250) or (k141_130_249 and k141_130_250) or (k141_130_248 and k141_130_249 and k141_130_250).

Subsystem: Inorganic Ion Transport and Metabolism